Serinicoccus-marinus (paromita98/RECONSTRUCTION-OF-GENOME-SCALE-METABOLIC-MODEL): stachyose degradation
Organism: Serinicoccus marinus
3 reactions and 2 genes.

reaction | equation | compartment | EC | gene rule | PMID
UDPglucose 4-epimerase | UDP-glucose <-> UDP-galactose | cytosol | 5.1.3.2 | NZ_CP043808_1_221181_220168 | -
UDP-N-acetyl-D-glucosamine 4-epimerase | UDP-N-acetylglucosamine <-> UDP-N-acetyl-D-galactosamine | cytosol | 5.1.3.7 | NZ_CP043808_1_221181_220174 | -
dTDPglucose 4-epimerase | dTDPglucose <-> dTDP-galactose | cytosol | 5.1.3.2 | NZ_CP043808_1_221181_220168 | -